Transport of unknown mechanism in an organism or community that the file does not name
Subsystem of P1_C6 (Mvgnu/glyclact), a genome-scale metabolic model of an organism or community that the file does not name. It holds 4 reactions.
The model file names no subsystems; reactions are grouped by the subsystem or pathway that their identifiers have in BiGG, VMH, KEGG or MetaCyc, so a group may be only a fragment of its pathway.

Boundary reactions, extracellular space, leaves the system: Acetamide; 2-Aminoethylphosphonate; Hydroxylamine.
Boundary reactions, cytosol, both ways: Biotin.